Folate Metabolism in an organism or community that the file does not name
Subsystem of P2_A4 (Mvgnu/glyclact), a genome-scale metabolic model of an organism or community that the file does not name. It holds 9 reactions and 12 genes.
The model file names no subsystems; reactions are grouped by the subsystem or pathway that their identifiers have in BiGG, VMH, KEGG or MetaCyc, so a group may be only a fragment of its pathway.

1. Glycolaldehyde dehydrogenase, EC 1.2.1.21
   Glycolaldehyde + H2O + NAD+ => Glycolate + 2 H+ + NADH  (cytosol)
   Genes: OOCKOHEF_01943 or OOCKOHEF_02367
   Rhea 20001, 20002; KEGG R01333; MetaNetX MNXR100060

2. Aminomethyltransferase, EC 2.1.2.10
   5-Formyltetrahydrofolate + H+ => H2O + 5,10-Methenyltetrahydrofolate  (cytosol)
   Genes: OOCKOHEF_01029
   Rhea 34767, 34768; KEGG R02300; MetaNetX MNXR99614

3. Methenyltetrahydrofolate cyclohydrolase, EC 1.5.1.15, 3.5.4.9
   H2O + 5,10-Methenyltetrahydrofolate <=> 10-Formyltetrahydrofolate + H+  (cytosol)
   Genes: OOCKOHEF_02875
   Rhea 23700, 23701; KEGG R01655; MetaNetX MNXR101748

4. Formyltetrahydrofolate deformylase, EC 3.5.1.10
   10-Formyltetrahydrofolate + H2O => Formate + H+ + 5,6,7,8-Tetrahydrofolate  (cytosol)
   Genes: OOCKOHEF_00023
   Rhea 19833, 19834; KEGG R00944; MetaNetX MNXR99669

5. Glycine Cleavage System, EC 1.4.4.2, 1.8.1.4, 2.1.2.10
   Glycine + NAD+ + 5,6,7,8-Tetrahydrofolate => CO2 + 5,10-Methylenetetrahydrofolate + NADH + Ammonium  (cytosol)
   Genes: (OOCKOHEF_01038 and OOCKOHEF_02547) or (OOCKOHEF_01036 and OOCKOHEF_01037 and OOCKOHEF_01038 and OOCKOHEF_02547)
   Rhea 27758, 27759; KEGG R01221; MetaNetX MNXR100330

6. Methylenetetrahydrofolate dehydrogenase (NADP), EC 1.5.1.5
   5,10-Methylenetetrahydrofolate + NADP+ <=> 5,10-Methenyltetrahydrofolate + NADPH  (cytosol)
   Genes: OOCKOHEF_02875
   Rhea 22812, 22813; KEGG R01220; MetaNetX MNXR101749

7. Tetrahydrofolate aminomethyltransferase, EC 2.1.2.10
   H2O + 5,10-Methenyltetrahydrofolate => 5-Formyltetrahydrofolate + H+  (cytosol)
   Genes: OOCKOHEF_03503
   Rhea 34767, 34768; KEGG R02300; MetaNetX MNXR99614

8. Methylenetetrahydrofolate dehydrogenase  NAD, EC 1.5.1.15
   5,10-Methylenetetrahydrofolate + NAD+ => 5,10-Methenyltetrahydrofolate + NADH  (cytosol)
   Genes: OOCKOHEF_01465
   Rhea 22892, 22893; KEGG R01218; MetaNetX MNXR101750

9. 5,10-methylenetetrahydrofolate reductase (NADH), EC 1.5.1.20
   2 H+ + 5,10-Methylenetetrahydrofolate + NADH => 5-Methyltetrahydrofolate + NAD+  (cytosol)
   Genes: OOCKOHEF_03746
   Rhea 19821, 19822; KEGG R07168; MetaNetX MNXR101751

Genes: OOCKOHEF_01029, OOCKOHEF_00023, OOCKOHEF_01943, OOCKOHEF_02367, OOCKOHEF_01038, OOCKOHEF_02547, OOCKOHEF_01036, OOCKOHEF_01037, OOCKOHEF_02875, OOCKOHEF_01465, OOCKOHEF_03746, OOCKOHEF_03503